estradiol biosynthesis I (via estrone) in an organism or community that the file does not name
Subsystem of filtered-Reactions.tbl (DriesClose/Validation-PaRMMoSaHN), a genome-scale metabolic model of an organism or community that the file does not name. It holds 6 reactions and 2 genes.

- NAD + Estradiol ⇌ H+ + NADH + Estrone in the cytosol. Estradiol-17beta:NAD+ 17-oxidoreductase (EC 1.1.1.62), encoded by KDHFCO_00465 or KDHFCO_00495.
- NADP + Estradiol ⇌ H+ + NADPH + Estrone in the cytosol. Estradiol-17beta:NADP+ 17-oxidoreductase (EC 1.1.1.62), encoded by KDHFCO_00465 or KDHFCO_00495.
- NAD + Estriol ⇌ H+ + NADH + 16alpha-Hydroxyestrone in the cytosol. Estriol:NAD+ 17-oxidoreductase (EC 1.1.1.62), encoded by KDHFCO_00465 or KDHFCO_00495.
- NADP + Estriol ⇌ H+ + NADPH + 16alpha-Hydroxyestrone in the cytosol. Estriol:NADP+ 17-oxidoreductase (EC 1.1.1.62), encoded by KDHFCO_00465 or KDHFCO_00495.
- NAD + 11beta-Hydroxytestosterone ⇌ H+ + NADH + 4-Androsten-11beta-ol-3,17-dione in the cytosol. 11beta,17beta-dihydroxy-4-androsten-3-one:NAD+ 17-oxidoreductase (EC 1.1.1.62), encoded by KDHFCO_00465 or KDHFCO_00495.
- NADP + 11beta-Hydroxytestosterone ⇌ H+ + NADPH + 4-Androsten-11beta-ol-3,17-dione in the cytosol. 11beta,17beta-dihydroxy-4-androsten-3-one:NADP+ 17-oxidoreductase (EC 1.1.1.62), encoded by KDHFCO_00465 or KDHFCO_00495.

Genes: KDHFCO_00465, KDHFCO_00495